Cardiolipin Biosynthesis CL(a-13:0/i-21:0/i-16:0/18:2(9Z,11Z))[rac] (SMP0482415)

Organism: Homo sapiens
Category: Metabolite Pathway / Metabolic

Reactions among these elements:
1. Dihydroxyacetone phosphate + NADH => Glycerol 3-phosphate + NAD; catalysed by Glycerol-3-phosphate dehydrogenase [NAD(+)], cytoplasmic (GPD1)
2. Anteisotridecanoyl-CoA + Glycerol 3-phosphate => Coenzyme A + LysoPA(a-13:0/0:0); catalysed by Glycerol-3-phosphate acyltransferase (GPAM)
3. LysoPA(a-13:0/0:0) + Isoheneicosanoyl-CoA => PA(a-13:0/i-21:0) + Coenzyme A; catalysed by 1-Acyl-sn-glycerol-3-phosphate acyltransferase epsilon (AGPAT5)
4. Cytidine triphosphate + PA(a-13:0/i-21:0) => Pyrophosphate + CDP-DG(a-13:0/i-21:0); catalysed by Phosphatidate cytidylyltransferase 2 (CDS2)
5. CDP-DG(a-13:0/i-21:0) + Glycerol 3-phosphate => PGP(a-13:0/i-21:0) + Cytidine monophosphate; catalysed by CDP-diacylglycerol--glycerol-3-phosphate 3-phosphatidyltransferase, mitochondrial (PGS1)

Proteins:
Glycerol-3-phosphate dehydrogenase [NAD(+)], cytoplasmic (GPD1, P21695); 1-Acyl-sn-glycerol-3-phosphate acyltransferase epsilon (AGPAT5, Q9NUQ2); Phosphatidate cytidylyltransferase 2 (CDS2, O95674); CDP-diacylglycerol--glycerol-3-phosphate 3-phosphatidyltransferase, mitochondrial (PGS1, Q32NB8); Phosphatidylglycerophosphatase and protein-tyrosine phosphatase 1 (PTPMT1, Q8WUK0); Cardiolipin synthase (CRLS1, Q9UJA2); Glycerol-3-phosphate acyltransferase

Genes in the diagram:
GPAM

Metabolites:
Anteisotridecanoyl-CoA; CDP-DG(a-13:0/i-21:0); CDP-DG(i-16:0/18:2(9Z,11Z)); Coenzyme A; Cytidine monophosphate; Cytidine triphosphate; Dihydroxyacetone phosphate; Glycerol 3-phosphate; Hydrogen Ion; Isoheneicosanoyl-CoA; LysoPA(a-13:0/0:0); NAD; NADH; PA(a-13:0/i-21:0); PG(16:0/16:0); PGP(a-13:0/i-21:0); Phosphate; Pyrophosphate; Water

Description:
Cardiolipin (CL) is an important component of the inner mitochondrial membrane where it constitutes about 20% of the total lipid composition. It is essential for the optimal function of numerous enzymes that are involved in mitochondrial energy metabolism (Wikipedia). Cardiolipin biosynthesis occurs mainly in the mitochondria, but there also exists an alternative synthesis route for CDP-diacylglycerol that takes place in the endoplasmic reticulum. This second route may supplement this pathway. All membrane-localized enzymes are coloured dark green in the image. First, dihydroxyacetone phosphate (or glycerone phosphate) from glycolysis is used by the cytosolic enzyme glycerol-3-phosphate dehydrogenase [NAD(+)] to synthesize sn-glycerol 3-phosphate. Second, the mitochondrial outer membrane enzyme glycerol-3-phosphate acyltransferase esterifies an acyl-group to the sn-1 position of sn-glycerol 3-phosphate to form 1-acyl-sn-glycerol 3-phosphate (lysophosphatidic acid or LPA). Third, the enzyme 1-acyl-sn-glycerol-3-phosphate acyltransferase converts LPA into phosphatidic acid (PA or 1,2-diacyl-sn-glycerol 3-phosphate) by esterifying an acyl-group to the sn-2 position of the glycerol backbone. PA is then transferred to the inner mitochondrial membrane to continue cardiolipin synthesis. Fourth, magnesium-dependent phosphatidate cytidylyltransferase catalyzes the conversion of PA into CDP-diacylglycerol. Fifth, CDP-diacylglycerol--glycerol-3-phosphate 3-phosphatidyltransferase synthesizes phosphatidylglycerophosphate (PGP). Sixth, phosphatidylglycerophosphatase and protein-tyrosine phosphatase dephosphorylates PGP to form phosphatidylglycerol (PG). Last, cardiolipin synthase catalyzes the synthesis of cardiolipin by transferring a phosphatidyl group from a second CDP-diacylglycerol to PG. It requires a divalent metal cation cofactor.

References:
PMID 16678169, PMID 21173190, PMID 22409430, PMID 18238778, PMID 24549054, PMID 7772607, PMID 14702039, PMID 17974005